One subsystem of 820.5511 (emmamglass/PATHGENN), a genome-scale metabolic model of Bacteroides uniformis: 14 reactions and 11 genes.
The model file names no subsystems; reactions are grouped by the subsystem or pathway that their identifiers have in BiGG, VMH, KEGG or MetaCyc, so a group may be only a fragment of its pathway.
The model names genes by KEGG entries, such as bun:Bun01g_23690. These are probably homologs, not this organism's own genes.

reaction | equation | compartment | EC | gene rule | PMID
O-Phospho-4-hydroxy-L-threonine:2-oxoglutarate aminotransferase | 4-(Phosphonooxy)-threonine + 2-Oxoglutarate ⇌ 2-Oxo-3-hydroxy-4-phosphobutanoate + L-Glutamate | cytosol | 2.6.1.52 | bun:Bun01g_23690 | -
4-phospho-D-erythronate:NAD+ 2-oxidoreductase | 4-Phosphoerythronate + NAD ⇌ 2-Oxo-3-hydroxy-4-phosphobutanoate + NADH + H+ | cytosol | 1.1.1.290 | bun:Bun01g_09740 | -
NAD-dependent threonine 4-phosphate dehydrogenase | NAD + 4-(Phosphonooxy)-threonine ⇌ 2-Amino-3-oxo-4-phosphonooxybutyrate + NADH + H+ | cytosol | 1.1.1.262 | bis:DXK01_011550 or rhj:HZY79_12550 | -
rxn05116 | H+ + 2-Amino-3-oxo-4-phosphonooxybutyrate → 3-Amino-2-oxopropyl phosphate + CO2 | cytosol | - | bis:DXK01_011550 or rhj:HZY79_12550 | -
pyridoxine 5'-phosphate synthase | 3-Amino-2-oxopropyl phosphate + 1-deoxy-D-xylulose5-phosphate → 2 H2O + Phosphate + H+ + Pyridoxine phosphate | cytosol | 2.6.99.2 | tav:G4V39_10210 or bun:Bun01g_00990 | -
1.4.3.5 (Plastidal) | Pyridoxine phosphate + O2 → Pyridoxal phosphate + H2O2 | cytosol | 1.4.3.5 | bun:Bun01g_23430 or elm:ELI_2115 | -
Rxnbwi-11.D | ATP + Pyridoxal ⇌ ADP + Pyridoxal phosphate + H+ | cytosol | 2.7.1.35 | bun:Bun01g_19720 | -
2.7.1.35 (Plastidal) | ATP + Pyridoxol ⇌ ADP + H+ + Pyridoxine phosphate | cytosol | 2.7.1.-, 2.7.1.35 | bun:Bun01g_19720 | -
PYRIDOXINE-4-DEHYDROGENASE-RXN | Pyridoxol + NADP ⇌ Pyridoxal + NADPH + H+ | cytosol | 1.1.1.65 | bur:Bcep18194_B2855 | -
Pyridoxine:oxygen oxidoreductase (deaminating) | O2 + Pyridoxol → H2O2 + Pyridoxal | cytosol | 1.1.3.12, 1.4.3.5 | bun:Bun01g_23430 or elm:ELI_2115 | -
Pyridoxamine:oxygen oxidoreductase (deaminating) | PM + H2O + O2 → NH3 + H2O2 + Pyridoxal | cytosol | 1.4.3.5 | bun:Bun01g_23430 or elm:ELI_2115 | -
2.7.1.35 (Plastidal) | ATP + PM ⇌ ADP + H+ + Pyridoxamine phosphate | cytosol | 2.7.1.35 | bun:Bun01g_19720 | -
1.4.3.5 (Plastidal) | Pyridoxamine phosphate + H2O + O2 → NH3 + Pyridoxal phosphate + H2O2 | cytosol | 1.4.3.5 | bun:Bun01g_23430 or elm:ELI_2115 | -
O-Phospho-4-hydroxy-L-threonine phospho-lyase (adding water) | H2O + 4-(Phosphonooxy)-threonine → 4-Hydroxy-L-threonine + Phosphate | cytosol | 4.2.3.1 | bun:Bun01g_13650 | -

Subsystem: Vitamin B6 metabolism